One subsystem of Path2Models BMID000000141149, a genome-scale metabolic model of Streptococcus pyogenes serotype M3 (strain ATCC BAA-595 / MGAS315): 1 reaction.
The model assigns no subsystems; reactions are grouped by the KEGG pathway of their KEGG reaction, so a group may be only a fragment of its pathway. Arrows are two-way because the pipeline did not curate directions.

- H(+) + NADH(2-) + 3-oxoadipyl-CoA(5-) <-> 3-hydroxyadipyl-CoA + NAD(+) in the intracellular. (S)-3-hydroxyacyl-CoA:NAD+ oxidoreductase (EC 1.1.1.157, 1.1.1.35), no gene assigned.

Subsystem: Caprolactam degradation